AGORA2 Staphylococcus aureus subsp aureus CIGC93, a genome-scale metabolic model of Staphylococcus aureus subsp aureus CIGC93: subsystems with one or two reactions

Polycyclic aromatic hydrocarbon degradation
1. Salicylate hydroxylase (EC 1.14.13.1) (1H2NPTH)
   1-Hydroxy-2-naphthoate + 2 H+ + NADH + O2 -> 1,2-Naphthalenediol + CO2 + H2O + NAD+  (cytosol)
   Genes: DH42_RS15250
2. salicylate,NADH:oxygen oxidoreductase (1-hydroxylating, decarboxylating) (SALCACD), EC 1.14.13.1
   H+ + NADH + O2 + Salicylic acid, o-Hydroxybenzoic acid -> Catechol + CO2 + H2O + NAD+  (cytosol)
   Genes: DH42_RS15250

Benzoate degradation
1. 4-oxalocrotonate tautomerase (2HMCOXT), EC 5.3.2.6
   2-Hydroxymuconate <-> 4-Oxalocrotonate  (cytosol)
   Genes: DH42_RS10900

Vitamin B6 metabolism
1. 4-Hydroxy-L-threonine synthase (4HTHRS), EC 4.2.3.1
   H2O + O-Phospho-4-hydroxy-L-threonine -> 4-Hydroxy-L-threonine + phosphate  (cytosol)
   Genes: DH42_RS10735
2. Pyridoxine biosynthesis glutamine amidotransferase (PLPS), EC 2.4.2.-
   Glyceraldehyde 3-phosphate + L-glutamine + D-ribulose 5-phosphate(2-) -> L-glutamate + 3 H2O + H+ + phosphate + Pyridoxal 5-phosphate  (cytosol)
   Genes: DH42_RS07185 or DH42_RS07180

Aminobenzoate degradation
1. 4-Nitrophenyl phosphate phosphohydrolase (4NTPPH2), EC 3.1.3.1, 3.1.3.2, 3.1.3.41
   4-nitrophenyl phosphate(2-) + H2O -> H+ + phosphate + 4-Hydroxynitrobenzene, p-Nitrophenol  (cytosol)
   Genes: DH42_RS04580
2. Acylamide aminohydrolase (BZAMAH), EC 3.5.1.4
   Benzamide + H2O -> benzoate + Ammonium  (cytosol)
   Genes: DH42_RS13910

Methane metabolism
1. D-arabino-3-Hexulose 6-phosphate formaldehyde-lyase (AB6P3HXLL), EC 4.1.2.43
   formaldehyde + D-ribulose 5-phosphate(2-) <-> D-arabino-6-Phospho-hex-3-ulose  (cytosol)
   Genes: DH42_RS07435
2. 6-phospho-3-hexuloisomerase (6P3HXI), EC 5.3.1.27
   D-arabino-6-Phospho-hex-3-ulose <-> D-Fructose 6-phosphate  (cytosol)
   Genes: DH42_RS07440

Oxidative phosphorylation
1. Cytochrome Cbb3 oxidase (Ubiquinol) (CCOuq), EC 1.10.3.10
   4 H+ [cytosol] + 0.5 O2 [cytosol] + Ubiquinol-8 [cytosol] -> H2O [cytosol] + 4 H+ [extracellular space] + Ubiquinone-8 [cytosol]
   Genes: 931460.3.1100_10.peg or 931460.3.1101_9.peg or 931460.3.1102_11.peg or 931460.3.1103_12.peg
2. Inorganic Diphosphatase (PPA), EC 3.6.1.1
   H2O + Diphosphate -> H+ + 2 phosphate  (cytosol)
   Genes: DH42_RS13725

tRNA Charging
1. glutamyl-tRNA reductase (GLUTRR), EC 1.2.1.70
   L-Glutamyl-tRNA(Glu) + H+ + NADPH -> L-Glutamate 1-semialdehyde + NADP+ + tRNA (Glu)  (cytosol)
   Genes: DH42_RS12345
2. Glutamyl-tRNA synthetase (GLUTRS), EC 6.1.1.17
   ATP + L-glutamate + tRNA (Glu) -> AMP + L-Glutamyl-tRNA(Glu) + Diphosphate  (cytosol)
   Genes: DH42_RS07225

Miscellaneous
1. Carboxylic Acid Dissociation (H2CO3D), EC 4.2.1.1
   CO2 + H2O <-> H+ + Bicarbonate  (cytosol)

Selenoamino acid metabolism
1. Cystathionine Gamma-Lyase (HMR_7137), EC 4.4.1.1
   H2O + selenomethionine <-> 2-Oxobutanoate + Methaneselenol + Ammonium  (cytosol)
   Genes: 931460.3.589.peg

Biosynthesis of siderophore group nonribosomal peptides
1. isochorismatase (ICHORT), EC 3.3.2.1
   H2O + Isochorismate -> 2,3-Dihydro-2,3-dihydroxybenzoate + Pyruvate  (cytosol)
   Genes: DH42_RS04670

Nitrogen metabolism
1. nitric oxide dioxygenase (NODOx), EC 1.14.12.17
   NADH + 2 Nitric oxide + 2 O2 -> H+ + NAD+ + 2 Nitrate  (cytosol)
   Genes: 931460.3.381_87.peg
2. nitric oxide dioxygenase (NODOy), EC 1.14.12.17
   NADPH + 2 Nitric oxide + 2 O2 -> H+ + NADP+ + 2 Nitrate  (cytosol)
   Genes: 931460.3.381_87.peg

Lipoate metabolism
1. RE1944 (RE1944C), EC 2.3.1.65
   ATP + Lipoate <-> lipoyl-AMP(1-) + Diphosphate  (cytosol)
   Genes: DH42_RS06300 or DH42_RS09240

Sulfur metabolism
1. sulfite reductase (NADPH2) (SULRi), EC 1.8.1.2
   5 H+ + 3 NADPH + Sulfite -> 3 H2O + Hydrogen sulfide + 3 NADP+  (cytosol)
   Genes: 931460.3.120_15.peg
2. Thioredoxin reductase (EC 1.8.1.9) (TRDRr)
   H+ + NADPH + Oxidized thioredoxin <-> NADP+ + Reduced thioredoxin  (cytosol)
   Genes: DH42_RS11455 or DH42_RS08405 or DH42_RS15575

Others
1. Peptide-methionine thioredoxin-disulfide S-oxidoreductase (TRDOXOX)
   H2O + Peptide-L-methionine + Oxidized thioredoxin <-> Peptide-L-methionine (R)-S-oxide + Reduced thioredoxin  (cytosol)
   Genes: DH42_RS11190